Reactions with no subsystem in an organism or community that the file does not name
Subsystem of SRR9275144.asm1 (Gibbons-Lab/2021_microbiome_course_data), a genome-scale metabolic model of an organism or community that the file does not name. It holds 48 reactions and 34 genes.

1. Aryl alcohol dehydrogenase
   Nicotinamide adenine dinucleotide - reduced + Phenylacetaldehyde <-> Nicotinamide adenine dinucleotide + Phenylethyl alcohol  (cytosol)
   Genes: k141_59_12

2. Phosphoadenylyl selenate reductase  thioredoxin
   3'-Phosphoadenylylselenate + Reduced thioredoxin -> 2 H+ + Adenosine 3',5'-bisphosphate + Selenite + Oxidized thioredoxin  (cytosol)
   Genes: k141_47_88 or k141_56_205 or k141_58_29

3. Phosphomethylpyrimidine synthase
   5-amino-1-(5-phospho-D-ribosyl)imidazole + S-Adenosyl-L-methionine -> 4-Amino-2-methyl-5-phosphomethylpyrimidine + Carbon monoxide + 5'-Deoxyadenosine + Formate + H+ + L-Methionine  (cytosol)
   Genes: k141_86_25

4. 4-amino-5-hydroxymethyl-2-methylpyrimidine 5-phosphotransferase (ATP)
   4-Amino-2-methyl-5-phosphomethylpyrimidine + ATP -> 2-Methyl-4-amino-5-hydroxymethylpyrimidine diphosphate + ADP + H+  (cytosol)

5. Biomass reaction
   0.000223 10-Formyltetrahydrofolate + 0.513689 L-Alanine + 0.000223 S-Adenosyl-L-methionine + 0.295792 L-Arginine + 0.241055 L-Asparagine + 0.241055 L-Aspartate + 54.1248 ATP + 0.005205 Calcium + 0.005205 Chloride + 0.000576 Coenzyme A + 0.0001 Co2+ + 0.133508 CTP + 0.000709 Copper + 0.09158 L-Cysteine + 0.026166 DATP + 0.027017 DCTP + 0.027017 DGTP + 0.026166 DTTP + 0.000223 Flavin adenine dinucleotide oxidized + 0.006715 Fe2+ + 0.007808 Iron (Fe3+) + 0.26316 L-Glutamine + 0.26316 L-Glutamate + 0.612638 Glycine + 0.215096 GTP + 48.6015 H2O + 0.094738 L-Histidine + 0.290529 L-Isoleucine + 0.195193 Potassium + 0.450531 L-Leucine + 0.343161 L-Lysine + 0.153686 L-Methionine + 0.008675 Magnesium + 0.000223 5,10-Methylenetetrahydrofolate + 0.000691 Manganese + 0.0001 Menaquinol 8 + 0.001831 Nicotinamide adenine dinucleotide + 0.000447 Nicotinamide adenine dinucleotide phosphate + 0.185265 L-Phenylalanine + 0.221055 L-Proline + 0.000223 Pyridoxal 5'-phosphate + 0.000223 Riboflavin C17H20N4O6 + 0.215792 L-Serine + 0.004338 Sulfate + 0.000223 5,6,7,8-Tetrahydrofolate + 0.000223 Thiamine diphosphate + 0.253687 L-Threonine + 0.056843 L-Tryptophan + 0.137896 L-Tyrosine + 0.1 Undecaprenyl-diphospho-N-acetylmuramoyl-(N-acetylglucosamine)-L-ala-D-glu-meso-2,6-diaminopimeloyl-D-ala-D-ala + 0.144104 UTP + 0.423162 L-Valine + 0.000341 Zinc -> 53.95 ADP + 53.95 H+ + 53.9457 Phosphate + 0.773903 Diphosphate  (cytosol)

6. Alcohol dehydrogenase  forward rxn  ethanol   acetaldehyde
   Ethanol + Pyrroloquinoline-quinone -> Acetaldehyde + Reduced pyrroloquinoline-quinone  (periplasm)
   Genes: k141_57_42

7. Anthranilate synthase (NH3)
   Chorismate + Ammonia -> Anthranilate + H2O + Pyruvate  (cytosol)
   Genes: k141_15_32 and k141_15_33

8. Pyruvate acetaldehydetransferase (decarboxylating)
   2 H+ + Pyruvate + Thiamine diphosphate -> 2-(alpha-Hydroxyethyl)thiamine diphosphate + CO2  (cytosol)
   Genes: k141_107_93

9. 2-aceto-2-hydroxybutanoate synthase
   2-(alpha-Hydroxyethyl)thiamine diphosphate + 2-Oxobutanoate -> (S)-2-Aceto-2-hydroxybutanoate + H+ + Thiamine diphosphate  (cytosol)
   Genes: k141_107_93

10. PDC
   2-(alpha-Hydroxyethyl)thiamine diphosphate <-> Acetaldehyde + Thiamine diphosphate  (cytosol)

11. Acetolactate synthase
   2-(alpha-Hydroxyethyl)thiamine diphosphate + Pyruvate -> (S)-2-Acetolactate + H+ + Thiamine diphosphate  (cytosol)
   Genes: k141_107_93

12. L-alanine dehydrogenase
   2 H+ + Nicotinamide adenine dinucleotide - reduced + Ammonia + Pyruvate -> L-Alanine + H2O + Nicotinamide adenine dinucleotide  (cytosol)
   Genes: k141_98_35

13. L-aspartate oxidase (deaminating; oxaloacetate)
   L-Aspartate + H2O + O2 -> Hydrogen peroxide + H+ + Ammonia + Oxaloacetate  (cytosol)
   Genes: k141_53_231

14. CTP synthase (NH3)
   ATP + Ammonia + UTP -> ADP + CTP + H+ + Phosphate  (cytosol)
   Genes: k141_62_5

15. Diaminohydroxyphosphoribosylaminopyrimidine deaminase
   2 5 Diamino 6 hydroxy 4 5 phosphoribosylamino pyrimidine + H2O -> 5-Amino-6-(5'-phosphoribosylamino)uracil + Ammonia  (cytosol)
   Genes: k141_53_11

16. FGFT
   N2-Formyl-N1-(5-phospho-D-ribosyl)glycinamide + 2 H+ + 5,6,7,8-Tetrahydrofolate -> N1-(5-Phospho-D-ribosyl)glycinamide + H2O + 5,10-Methenyltetrahydrofolate  (cytosol)
   Genes: k141_130_153

17. Flavodoxin reductase (NADPH), EC 1.19.1.1
   Flavodoxin (oxidized) - obsolete + H+ + Nicotinamide adenine dinucleotide phosphate - reduced -> Flavodoxin (reduced) - obsolete + Nicotinamide adenine dinucleotide phosphate  (cytosol)
   Genes: k141_68_15
   KEGG R11485; MetaNetX MNXR99598

18. Aldose 1 epimerase
   D-Galactose <-> Alpha D galactose  (cytosol)
   Genes: k141_83_128

19. Galactokinase
   Alpha D galactose + ATP -> ADP + Alpha-D-Galactose 1-phosphate + H+  (cytosol)
   Genes: k141_83_126

20. Glutamine synthetase
   ATP + L-Glutamate + Ammonia -> ADP + L-Glutamine + Phosphate  (cytosol)
   Genes: k141_129_57 or k141_86_32

21. Glutamyl tRNA synthetase
   ATP + L-Glutamate + TRNA (Glu) -> AMP + L-Glutamyl-tRNA(Glu) + Diphosphate  (cytosol)
   Genes: k141_125_11

22. Glutaredoxin reductase, EC 1.8.4.2
   Glutaredoxin (oxidized) + 2 Reduced glutathione -> Glutaredoxin (reduced) + Oxidized glutathione  (cytosol)
   MetaNetX MNXR100431

23. Histidinol dehydrogenase
   L-Histidinol + Nicotinamide adenine dinucleotide -> 2 H+ + L-Histidinal + Nicotinamide adenine dinucleotide - reduced  (cytosol)
   Genes: k141_58_22

24. Histidinal dehydrogenase
   H2O + L-Histidinal + Nicotinamide adenine dinucleotide -> H+ + L-Histidine + Nicotinamide adenine dinucleotide - reduced  (cytosol)
   Genes: k141_58_22

25. 2C-methyl-D-erythritol 2,4 cyclodiphosphate dehydratase (FRDX)
   2-C-methyl-D-erythritol 2,4-cyclodiphosphate + 2 Reduced ferredoxin + H+ -> 2 Oxidized ferredoxin + 1-hydroxy-2-methyl-2-(E)-butenyl 4-diphosphate + H2O  (cytosol)
   Genes: k141_48_16

26. NADH peroxidase, EC 1.11.1.1
   Hydrogen peroxide + H+ + Nicotinamide adenine dinucleotide - reduced -> 2 H2O + Nicotinamide adenine dinucleotide  (cytosol)
   Genes: k141_58_132 or (k141_124_63 and k141_124_64)
   Rhea 18509, 18510; KEGG R00090; MetaNetX MNXR101879

27. NADH oxidase, EC 1.6.3.1, 1.6.3.3
   H+ + Nicotinamide adenine dinucleotide - reduced + O2 -> Hydrogen peroxide + Nicotinamide adenine dinucleotide  (cytosol)
   Genes: k141_58_132
   Rhea 11264, 11265; KEGG R07171; MetaNetX MNXR102010

28. Naphthoate synthase a
   H+ + O-Succinylbenzoyl-CoA -> 1,4-Dihydroxy-2-naphthoyl-CoA + H2O  (cytosol)
   Genes: k141_58_127

29. Naphthoate synthase b
   1,4-Dihydroxy-2-naphthoyl-CoA + H2O -> Coenzyme A + 1,4-Dihydroxy-2-naphthoate + H+  (cytosol)

30. 1 4 dihydroxy 2 naphthoate octaprenyltransferase
   1,4-Dihydroxy-2-naphthoate + Nicotinamide adenine dinucleotide + All-trans-Octaprenyl diphosphate -> 2-Demethylmenaquinone 8 + CO2 + Nicotinamide adenine dinucleotide - reduced + Diphosphate  (cytosol)

31. Pyrodoxine-5-phosphate synthase a
   Nicotinamide adenine dinucleotide + O-Phospho-4-hydroxy-L-threonine -> 2-Amino-3-oxo-4-phosphonooxybutyrate + H+ + Nicotinamide adenine dinucleotide - reduced  (cytosol)
   Genes: k141_87_16

32. Pyrodoxine-5-phosphate synthase b
   2-Amino-3-oxo-4-phosphonooxybutyrate + H+ -> 3-Amino-2-oxopropyl phosphate + CO2  (cytosol)

33. Pyrodoxine-5-phosphate synthase c
   3-Amino-2-oxopropyl phosphate + 1-deoxy-D-xylulose 5-phosphate <-> 2 H2O + H+ + Pyridoxine 5'-phosphate + Phosphate  (cytosol)
   Genes: k141_93_20

34. Prenyl transferase
   Farnesyl diphosphate + 4 Isopentenyl diphosphate -> All-trans-Heptaprenyl diphosphate + 4 Diphosphate  (cytosol)
   Genes: k141_26_30

35. L-threonine deaminase
   L-Threonine -> 2-Oxobutanoate + H+ + Ammonia  (cytosol)
   Genes: k141_50_130

36. Tryptophan synthase
   C'-(3-Indolyl)-glycerol 3-phosphate -> Glyceraldehyde 3-phosphate + Indole  (cytosol)
   Genes: k141_15_28 and k141_15_34

37. Tryptophan synthase
   Indole + L-Serine <-> H2O + L-Tryptophan  (cytosol)
   Genes: k141_15_28 and k141_15_34

38. Aromatic amino acid aminotransferase phenylalanine
   Indolepyruvate + L-Phenylalanine <-> Phenylpyruvate + L-Tryptophan  (cytosol)
   Genes: k141_13_21

39. Aromatic amino acid aminotransferase phenylalanine
   4-Methyl-2-oxopentanoate + L-Phenylalanine <-> L-Leucine + Phenylpyruvate  (cytosol)
   Genes: k141_13_21

40. Aromatic amino acid aminotransferase tryptophan
   4-Methyl-2-oxopentanoate + L-Tryptophan <-> Indolepyruvate + L-Leucine  (cytosol)
   Genes: k141_13_21

41. Aromatic amino acid aminotransferase tryptophan
   (S)-3-Methyl-2-oxopentanoate + L-Tryptophan <-> L-Isoleucine + Indolepyruvate  (cytosol)
   Genes: k141_13_21

42. Aromatic amino acid aminotransferase phenylalanine
   (S)-3-Methyl-2-oxopentanoate + L-Phenylalanine <-> L-Isoleucine + Phenylpyruvate  (cytosol)
   Genes: k141_13_21

43. Aromatic amino acid aminotransferase tyrosine
   (S)-3-Methyl-2-oxopentanoate + L-Tyrosine <-> 3-(4-Hydroxyphenyl)pyruvate + L-Isoleucine  (cytosol)
   Genes: k141_13_21

44. Aromatic amino acid aminotransferase tyrosine
   4-Methyl-2-oxopentanoate + L-Tyrosine <-> 3-(4-Hydroxyphenyl)pyruvate + L-Leucine  (cytosol)
   Genes: k141_13_21

45. Aromatic amino acid aminotransferase tyrosine
   Phenylpyruvate + L-Tyrosine <-> 3-(4-Hydroxyphenyl)pyruvate + L-Phenylalanine  (cytosol)
   Genes: k141_13_21

46. Aromatic amino acid aminotransferase tyrosine
   Indolepyruvate + L-Tyrosine <-> 3-(4-Hydroxyphenyl)pyruvate + L-Tryptophan  (cytosol)
   Genes: k141_13_21

47. Glycine oxidoreductase (NADH)
   Glyoxylate + 2 H+ + Nicotinamide adenine dinucleotide - reduced + Ammonia -> Glycine + H2O + Nicotinamide adenine dinucleotide  (cytosol)
   Genes: k141_98_35

48. Glycine oxidase
   Glycine + H2O + O2 -> Glyoxylate + Hydrogen peroxide + H+ + Ammonia  (cytosol)
   Genes: k141_86_26